One subsystem of EhepatopenaeiTH1 (maureencarey/paradigm), a genome-scale metabolic model of an organism or community that the file does not name: 3 reactions and 2 genes.
The model file names no subsystems; reactions are grouped by the subsystem or pathway that their identifiers have in BiGG, VMH, KEGG or MetaCyc, so a group may be only a fragment of its pathway.

reaction | equation | compartment | EC | gene rule | PMID
Glycerol-3-phosphate dehydrogenase (FAD) | FAD + Glycerol 3-phosphate => Dihydroxyacetone phosphate + FADH2 | cytoplasm | 1.1.5.3, 1.1.99.5 | EHP00_85-t39_1-p1 | -
Pyruvate,phosphate dikinase. | ATP + Phosphate + Pyruvate => AMP + H+ + Phosphoenolpyruvate + Diphosphate | cytoplasm | 2.7.9.1 | EHP00_426 | -
Ribulose-bisphosphate carboxylase | CO2 + H2O + D-Ribulose 1,5-bisphosphate => 2 3-Phospho-D-glycerate + 2 H+ | cytoplasm | 4.1.1.39 | - | -

Subsystem: Central Metabolism